# Cardiolipin Biosynthesis CL(a-13:0/i-13:0/a-25:0/i-18:0) (SMP0045679, PW046585)

Organism: Homo sapiens
Category: Disease

## Reactions and transport
1. NADH + Dihydroxyacetone phosphate + Hydrogen Ion => NAD + Glycerol 3-phosphate; enzyme: Glycerol-3-phosphate dehydrogenase [NAD(+)], cytoplasmic (GPD1)
2. Anteisotridecanoyl-CoA + Glycerol 3-phosphate => Coenzyme A + LPA(a-13:0/0:0); enzyme: Glycerol-3-phosphate acyltransferase 1, mitochondrial (GPAM)
3. LPA(a-13:0/0:0) + Isotridecanoyl-CoA => Coenzyme A + PA(a-13:0/i-13:0); enzyme: 1-acyl-sn-glycerol-3-phosphate acyltransferase epsilon (AGPAT5)
4. Cytidine triphosphate + PA(a-13:0/i-13:0) => CDP-DG(a-13:0/i-13:0) + Pyrophosphate; enzyme: Phosphatidate cytidylyltransferase 2 (CDS2); EC 2.7.7.41
5. CDP-DG(a-13:0/i-13:0) + Glycerol 3-phosphate => Cytidine monophosphate + PGP(a-13:0/i-13:0); enzyme: CDP-diacylglycerol--glycerol-3-phosphate 3-phosphatidyltransferase, mitochondrial (PGS1); EC 2.7.8.5
6. PGP(a-13:0/i-13:0) + Water => PG(a-13:0/i-13:0) + Phosphate; enzyme: Phosphatidylglycerophosphatase and protein-tyrosine phosphatase 1 (PTPMT1)
7. PG(a-13:0/i-13:0) + CDP-DG(a-25:0/i-18:0) => Cytidine monophosphate + CL(a-13:0/i-13:0/a-25:0/i-18:0); enzyme: Cardiolipin synthase (CRLS1)

## Linked pathways
Glycolysis via Dihydroxyacetone phosphate

## Proteins
Phosphatidate cytidylyltransferase 2 (CDS2, O95674); Cardiolipin synthase (CRLS1, Q9UJA2); CDP-diacylglycerol--glycerol-3-phosphate 3-phosphatidyltransferase, mitochondrial (PGS1, Q32NB8); Glycerol-3-phosphate acyltransferase 1, mitochondrial (GPAM, Q9HCL2); Glycerol-3-phosphate dehydrogenase [NAD(+)], cytoplasmic (GPD1, P21695); Phosphatidylglycerophosphatase and protein-tyrosine phosphatase 1 (PTPMT1, Q8WUK0); 1-acyl-sn-glycerol-3-phosphate acyltransferase epsilon (AGPAT5, Q9NUQ2)

## Metabolites
Anteisotridecanoyl-CoA; CDP-DG(a-13:0/i-13:0); CDP-DG(a-25:0/i-18:0); CL(a-13:0/i-13:0/a-25:0/i-18:0); Coenzyme A; Cytidine monophosphate; Cytidine triphosphate; Dihydroxyacetone phosphate; Glycerol 3-phosphate; Hydrogen Ion; Isotridecanoyl-CoA; LPA(a-13:0/0:0); NAD; NADH; PA(a-13:0/i-13:0); PG(a-13:0/i-13:0); PGP(a-13:0/i-13:0); Phosphate; Pyrophosphate; Water

## Summary
Cardiolipin (CL) is an important component of the inner mitochondrial membrane where it constitutes about 20% of the total lipid composition. It is essential for the optimal function of numerous enzymes that are involved in mitochondrial energy metabolism. (Wikipedia) Cardiolipin biosynthesis occurs mainly in the mitochondria, but there also exists an alternative synthesis route for CDP-diacylglycerol that takes place in the endoplasmic reticulum. This second route may supplement this pathway. All membrane-localized enzymes are coloured dark green in the image. First, dihydroxyacetone phosphate (or glycerone phosphate) from glycolysis is used by the cytosolic enzyme glycerol-3-phosphate dehydrogenase [NAD(+)] to synthesize sn-glycerol 3-phosphate. Second, the mitochondrial outer membrane enzyme glycerol-3-phosphate acyltransferase esterifies an acyl-group to the sn-1 position of sn-glycerol 3-phosphate to form 1-acyl-sn-glycerol 3-phosphate (lysophosphatidic acid or LPA). Third, the enzyme 1-acyl-sn-glycerol-3-phosphate acyltransferase converts LPA into phosphatidic acid (PA or 1,2-diacyl-sn-glycerol 3-phosphate) by esterifying an acyl-group to the sn-2 position of the glycerol backbone. PA is then transferred to the inner mitochondrial membrane to continue cardiolipin synthesis. Fourth, magnesium-dependent phosphatidate cytidylyltransferase catalyzes the conversion of PA into CDP-diacylglycerol. Fifth, CDP-diacylglycerol--glycerol-3-phosphate 3-phosphatidyltransferase synthesizes phosphatidylglycerophosphate (PGP). Sixth, phosphatidylglycerophosphatase and protein-tyrosine phosphatase dephosphorylates PGP to form phosphatidylglycerol (PG). Last, cardiolipin synthase catalyzes the synthesis of cardiolipin by transferring a phosphatidyl group from a second CDP-diacylglycerol to PG. It requires a divalent metal cation cofactor. Newly synthesized cardiolipins undergo remodeling, a process carried out by the enzyme tafazzin. A mutated tafazzin gene disrupts this post-synthetic remodeling and causes Barth syndrome (BTHS), an X-linked human disease (PMID: 16973164). BTHS patients seem to lack acyl specificity and consequently, many potential cardiolipin species can exist (PMID: 16226238).

## References
PMID 16678169, PMID 21173190, PMID 22409430, PMID 18238778, PMID 16460752, PMID 24549054, PMID 7772607, PMID 14702039, PMID 17974005